One subsystem of Gut microbiome atlas model msp_0373, a genome-scale metabolic model of [Clostridium] sp. 2789STDY5608884 (metagenomic species pangenome msp_0373): 5 reactions.
The model file names no subsystems; reactions are grouped by the subsystem or pathway that their identifiers have in BiGG, VMH, KEGG or MetaCyc, so a group may be only a fragment of its pathway.

1. Acetyl-CoA:acetyl-CoA C-acetyltransferase, EC 2.3.1.16, 2.3.1.9
   CoA + Acetoacetyl-CoA -> 2 Acetyl-CoA  (cytosol)

2. (S)-3-Hydroxybutanoyl-CoA hydro-lyase, EC 4.2.1.17
   (S)-3-Hydroxybutyryl-CoA <-> H2O + Crotonyl-CoA  (cytosol)

3. Butanoyl-CoA:oxygen 2-oxidoreductase, EC 1.3.3.6, 1.3.99.2, 1.3.99.3, 1.3.99.-
   Crotonyl-CoA + FADH2 -> FAD + Butyryl-CoA  (cytosol)

4. Hexanoyl-CoA:(acceptor) 2,3-oxidoreductase, EC 1.3.3.6, 1.3.99.2, 1.3.99.3, 1.3.99.13, 1.3.99.-
   FADH2 + (2E)-Hexenoyl-CoA -> FAD + Hexanoyl-CoA  (cytosol)

5. primary_alcohol:NAD+ oxidoreductase, EC 1.1.1.1, 1.1.1.71
   NADH + H+ + RCHO -> NAD + 1-Alcohol  (cytosol)

Subsystem: Fatty Acid Degradation